Secondary Metabolites: Methylerythritol Phosphate and Polyisoprenoid Biosynthesis (SMP0443338)

Organism: Escherichia coli (strain B / REL606)
Category: Metabolite Pathway / Metabolic
Propagated by homology from SMP0000974

Summary:
The biosynthesis of isoprenoids starts with a D-glyceraldehyde 3-phosphate interacting with a hydrogen ion through a 1-deoxyxylulose-5-phosphate synthase resulting in a carbon dioxide and 1-Deoxy-D-xylulose. The latter compound then interacts with a hydrogen ion through a NADPH driven 1-deoxy-D-xylulose 5-phosphate reductoisomerase resulting in a NADP and a 2-C-methyl-D-erythritol 4-phosphate. The latter compound then interacts with a cytidine triphosphate and a hydrogen ion through a 4-diphosphocytidyl-2C-methyl-D-erythritol synthase resulting in a pyrophosphate and a 4-(cytidine 5'-diphospho)-2-C-methyl-D-erythritol. The latter compound is then phosphorylated through an ATP driven 4-diphosphocytidyl-2-C-methylerythritol kinase resulting in a release of an ADP, a hydrogen ion and a 2-phospho-4-(cytidine 5'-diphospho)-2-C-methyl-D-erythritol. The latter compound then interacts with a 2C-methyl-D-erythritol 2,4-cyclodiphosphate synthase resulting in the release of a 2-C-methyl-D-erythritol-2,4-cyclodiphosphate resulting in the release of a cytidine monophosphate and 2-C-methyl-D-erythritol-2,4-cyclodiphosphate. The latter compound then interacts with a reduced flavodoxin through a 1-hydroxy-2-methyl-2-(E)-butenyl 4-diphosphate synthase resulting in the release of a water molecule, a hydrogen ion, an oxidized flavodoxin and a 1-hydroxy-2-methyl-2-(E)-butenyl 4-diphosphate. The compound 1-hydroxy-2-methyl-2-(E)-butenyl 4-diphosphate can interact with an NADPH,a hydrogen ion through a 1-hydroxy-2-methyl-2-(E)-butenyl 4-diphosphate reductase resulting in a NADP, a water molecule and either a Dimethylallylpyrophosphate or a Isopentenyl pyrophosphate. These two last compounds can be are isomers that can be produced through a isopentenyl diphosphate isomerase. Dimethylallylpyrophosphate interacts with the isopentenyl pyrophosphate through a geranyl diphosphate synthase / farnesyl diphosphate synthase resulting in a pyrophosphate and a geranyl--PP. The latter compound interacts with a Isopentenyl pyrophosphate through a geranyl diphosphate synthase / farnesyl diphosphate synthase resulting in the release of a pyrophosphate and a farnesyl pyrophosphate. The latter compound interacts with isopentenyl pyrophosphate either through a undecaprenyl diphosphate synthase resulting in a release of a pyrophosphate and a di-trans,octa-cis-undecaprenyl diphosphate or through a octaprenyl diphosphate synthase resulting in a pyrophosphate and an octaprenyl diphosphate